Transport, extracellular in an organism or community that the file does not name
Subsystem of lane122s000600_bin.5.s (franciscozorrilla/soil_auxo), a genome-scale metabolic model of an organism or community that the file does not name. It holds 24 reactions and 12 genes.
The model file names no subsystems; reactions are grouped by the subsystem or pathway that their identifiers have in BiGG, VMH, KEGG or MetaCyc, so a group may be only a fragment of its pathway.

- Acetaldehyde [extracellular space] <-> Acetaldehyde [cytosol]. Acetaldehyde reversible transport, spontaneous (no gene).
- N-Acetyl-L-glutamate [cytosol] <-> N-Acetyl-L-glutamate [extracellular space]. Transport of N-Acetyl-L-Glutamate, Diffusion, no gene assigned.
- 2-Oxoglutarate [extracellular space] + H+ [extracellular space] -> 2-Oxoglutarate [cytosol] + H+ [cytosol]. 2 oxoglutarate reversible transport via symport, encoded by NODE_711_length_1745_cov_1_270983_2.
- L-Alanine [extracellular space] + H+ [extracellular space] -> L-Alanine [cytosol] + H+ [cytosol]. L alanine reversible transport via proton symport, encoded by NODE_488_length_2003_cov_1_250779_2.
- L-Alanine [extracellular space] + Sodium [extracellular space] -> L-Alanine [cytosol] + Sodium [cytosol]. Alanine-Sodium symporter, encoded by NODE_488_length_2003_cov_1_250779_2.
- L-Arabinose [extracellular space] <-> L-Arabinose [cytosol]. L arabinoase extracellular transport, no gene assigned.
- L-Arginine [extracellular space] + H+ [extracellular space] -> L-Arginine [cytosol] + H+ [cytosol]. L arganine reversible transport via proton symport, encoded by NODE_17_length_4680_cov_1_405822_1.
- Benzoate [extracellular space] <-> Benzoate [cytosol]. Benzoate transport (diffusion), spontaneous (no gene).
- CO2 [extracellular space] <-> CO2 [cytosol]. CO2 transporter via diffusion, spontaneous (no gene).
- ATP [cytosol] + Deoxyribose [extracellular space] + H2O [cytosol] -> ADP [cytosol] + Deoxyribose [cytosol] + H+ [cytosol] + Phosphate [cytosol]. Deoxyribose transport via ABC system, encoded by NODE_4_length_5982_cov_1_583573_3.
- N-Formimidoyl-L-glutamate [cytosol] <-> N-Formimidoyl-L-glutamate [extracellular space]. Transport of N-Formimidoyl-L-Glutamate, no gene assigned.
- D-Glucose [extracellular space] + H+ [extracellular space] -> D-Glucose [cytosol] + H+ [cytosol]. D-glucose transport in via proton symport, encoded by NODE_325_length_2261_cov_1_170330_3.
- Glycine [extracellular space] + H+ [extracellular space] -> Glycine [cytosol] + H+ [cytosol]. Glycine reversible transport via proton symport, encoded by NODE_488_length_2003_cov_1_250779_2.
- Glycine [extracellular space] + Sodium [extracellular space] -> Glycine [cytosol] + Sodium [cytosol]. Glycine transport via sodium symport, encoded by NODE_488_length_2003_cov_1_250779_2.
- Oxidized glutathione [extracellular space] -> Oxidized glutathione [cytosol]. Oxidized glutathione irreversible uniport, no gene assigned.
- H2O [extracellular space] <-> H2O [cytosol]. H2O transport via diffusion, spontaneous (no gene).
- H+ [extracellular space] + Lactose [extracellular space] -> H+ [cytosol] + Lactose [cytosol]. Lactose transport via proton symport, no gene assigned.
- H+ [extracellular space] + Sodium [cytosol] -> H+ [cytosol] + Sodium [extracellular space]. Sodium proton antiporter  HNA is 11, encoded by NODE_270_length_2418_cov_1_681760_2 or NODE_950_length_1511_cov_1_615063_2 or NODE_9_length_5050_cov_1_377840_1.
- Protoheme [extracellular space] <-> Protoheme [cytosol]. Heme transport, no gene assigned.
- L-Phenylalanine [extracellular space] <-> L-Phenylalanine [cytosol]. L-phenylalanine transport via diffusion (extracellular to cytosol), no gene assigned.
- H+ [extracellular space] + Phosphate [extracellular space] -> H+ [cytosol] + Phosphate [cytosol]. Phosphate reversible transport via symport, encoded by NODE_255_length_2466_cov_1_814567_4 or NODE_698_length_1761_cov_1_323040_2.
- H+ [extracellular space] + Spermidine [cytosol] -> H+ [cytosol] + Spermidine [extracellular space]. Spermidine transport in via proton antiport, encoded by NODE_830_length_1640_cov_2_504798_1.
- H+ [extracellular space] + Succinate [extracellular space] -> H+ [cytosol] + Succinate [cytosol]. Succinate transport via proton symport, encoded by NODE_21_length_4580_cov_1_695092_4.
- L-Homoserine [extracellular space] <-> L-Homoserine [cytosol]. Major Facilitator(MFS) TCDB:2.A.1.44.1, no gene assigned.

Genes: NODE_711_length_1745_cov_1_270983_2, NODE_488_length_2003_cov_1_250779_2, NODE_17_length_4680_cov_1_405822_1, NODE_4_length_5982_cov_1_583573_3, NODE_325_length_2261_cov_1_170330_3, NODE_270_length_2418_cov_1_681760_2, NODE_950_length_1511_cov_1_615063_2, NODE_9_length_5050_cov_1_377840_1, NODE_255_length_2466_cov_1_814567_4, NODE_698_length_1761_cov_1_323040_2, NODE_830_length_1640_cov_2_504798_1, NODE_21_length_4580_cov_1_695092_4